# Arginine biosynthesis - Streptococcus suis 98HAH33 (serotype 2)
KEGG pathway ssv00220
Organism: Streptococcus suis 98HAH33 (serotype 2) (Prokaryotes > Bacteria > Bacilli > Streptococcus)
The steps and any description are KEGG's general ones. This genome's genes are matched to them by orthology.
Only part of this genome's gene assignments is listed here.
Class: Metabolism > Amino acid metabolism

[Arginine biosynthesis, ornithine => arginine (module M00844, complete in this genome)]
(1) Carbamoyl phosphate + L-Ornithine => L-Citrulline. Carbamoyl phosphate + L-Ornithine <=> Orthophosphate + L-Citrulline (R01398, EC 2.1.3.3). Catalysed by ornithine carbamoyltransferase: SSU98_0625.
(2) L-Citrulline + L-Aspartate => N-(L-Arginino)succinate. ATP + L-Citrulline + L-Aspartate <=> AMP + Diphosphate + N-(L-Arginino)succinate (R01954, EC 6.3.4.5). Catalysed by argininosuccinate synthase: SSU98_2019.
(3) N-(L-Arginino)succinate => L-Arginine + Fumarate. N-(L-Arginino)succinate <=> Fumarate + L-Arginine (R01086, EC 4.3.2.1). Catalysed by argininosuccinate lyase: SSU98_2018.

[Ornithine-ammonia cycle (module M00978, partly present)]
(1) Ammonia => L-Glutamine. ATP + L-Glutamate + Ammonia <=> ADP + Orthophosphate + L-Glutamine (R00253, EC 6.3.1.2). Catalysed by glutamine synthetase: SSU98_0163.
(2) L-Glutamine => Carbamoyl phosphate. 2 ATP + L-Glutamine + HCO3- + H2O <=> 2 ADP + Orthophosphate + L-Glutamate + Carbamoyl phosphate (R00575, EC 6.3.5.5). Catalysed by carbamoyl-phosphate synthase large subunit: SSU98_0793; carbamoyl-phosphate synthase small subunit: SSU98_0792.
(3) Carbamoyl phosphate => L-Citrulline. Reaction R01398 (SSU98_0625), as in step 1 of module M00844.
(4) L-Citrulline => N-(L-Arginino)succinate. Reaction R01954 (SSU98_2019), as in step 2 of module M00844.
(5) N-(L-Arginino)succinate => L-Arginine. Reaction R01086 (SSU98_2018), as in step 3 of module M00844.
(6) L-Arginine => CO2 + Ammonia. Reaction R13308.

[Further reactions]
* Ammonia <=> Carbamoyl phosphate. ATP + Ammonia + HCO3- <=> ADP + Carbamoyl phosphate + H2O (R00150, EC 2.7.2.2). Catalysed by carbamate kinase: SSU98_0626.
* L-Glutamate <=> Ammonia. L-Glutamate + NADP+ + H2O <=> 2-Oxoglutarate + Ammonia + NADPH + H+ (R00248, EC 1.4.1.4). Catalysed by glutamate dehydrogenase (NADP+): SSU98_0248.
* L-Arginine <=> L-Citrulline. L-Arginine + H2O <=> L-Citrulline + Ammonia (R00552, EC 3.5.3.6). Catalysed by arginine deiminase: SSU98_0623.
* L-Glutamine => Ammonia. L-Glutamine + H2O <=> L-Glutamate + Ammonia (R00256, EC 6.3.5.5). Catalysed by carbamoyl-phosphate synthase large subunit: SSU98_0793; carbamoyl-phosphate synthase small subunit: SSU98_0792.
* 2-Oxoglutarate => L-Glutamate. L-Alanine + 2-Oxoglutarate <=> Pyruvate + L-Glutamate (R00258, EC 2.6.1.2). Catalysed by alanine-synthesizing transaminase: SSU98_0340.

[Modules complete in this genome]
* Arginine biosynthesis, ornithine => arginine (M00844)
